Ether lipid metabolism - Kosakonia sp. SMBL-WEM22
KEGG pathway kob00565
Organism: Kosakonia sp. SMBL-WEM22 (Prokaryotes > Bacteria > Enterobacteria > Kosakonia)
Projected from a reference pathway through KEGG orthologs, so not all of it need apply to this organism.
Class: Metabolism > Lipid metabolism

## Reactions
* O-1-Alk-1-enyl-2-acyl-sn-glycero-3-phosphoethanolamine => 1-(1-Alkenyl)-sn-glycero-3-phosphoethanolamine. O-1-Alk-1-enyl-2-acyl-sn-glycero-3-phosphoethanolamine + H2O <=> 1-(1-Alkenyl)-sn-glycero-3-phosphoethanolamine + Carboxylate (R07379, EC 3.1.1.4). Catalysed by phospholipase A1/A2: pldA (HF650_23295).
* 1-Radyl-2-acyl-sn-glycero-3-phosphocholine => 1-Organyl-2-lyso-sn-glycero-3-phosphocholine. 1-Radyl-2-acyl-sn-glycero-3-phosphocholine + H2O <=> 1-Organyl-2-lyso-sn-glycero-3-phosphocholine + Carboxylate (R07387, EC 3.1.1.4). Catalysed by phospholipase A1/A2: pldA.
